# ABC transporters - Nocardioides sp. QY071
KEGG pathway nocq02010
Organism: Nocardioides sp. QY071 (Prokaryotes > Bacteria > Actinomycetota > Nocardioides)
Genes are placed on KEGG's reference pathway by orthology. The organism may not use every step.
Only part of this genome's gene assignments is listed here.
Class: Environmental Information Processing > Membrane transport

Interactions and regulation (reference wiring, genes placed by orthology)
* Sulfate/Thiosulfate is linked to cysT (relation type not given).
* Orthophosphate is linked to the complex of pstA + pstC (relation type not given).
* Molybdate is linked to the complex of QI633_04950 [modB] + modA (relation type not given).
* Maltose/Maltodextrin is linked to ugpC (relation type not given).
* Galactose oligosaccharide/Cyclomaltodextrin/Maltodextrin is linked to ugpC (relation type not given).
* L-Valine/L-Leucine/L-Isoleucine is linked to the complex of QI633_06990 [livG] + QI633_15230 [livK]/QI633_24945 [livK] (relation type not given).
* Melibiose/Raffinose/Isomaltotriose is linked to ugpC (relation type not given).
* Mannitol/D-Sorbitol is linked to ugpC (relation type not given).
* D-Methionine is linked to QI633_03390 [metI] (relation type not given).
* Sucrose/Maltose/alpha,alpha-Trehalose is linked to ugpC (relation type not given).
* Oligopeptide is linked to QI633_17175 [oppF] (relation type not given).
* Dipeptide/Heme/5-Aminolevulinate is linked to QI633_17190 [dppB] (relation type not given).
* Cellobiose is linked to ugpC (relation type not given).
* alpha-1,5-L-Arabinobiose/alpha-1,5-L-Arabinotriose/alpha-1,5-L-Arabinotetraose is linked to ugpC (relation type not given).
* Chitobiose is linked to the complex of QI633_20815 [dasB] + ugpC (relation type not given).
* Phospholipid is linked to the complex of QI633_03095 [mlaF] + QI633_03120 [mlaD]/QI633_14740 [mlaD]/QI633_21260 [mlaD] (relation type not given).
* D-Glucose/D-Mannose is linked to ugpC (relation type not given).
* Zinc cation is linked to QI633_09430 [znuA] (relation type not given).
* AI-2/D-Ribose/D-Xylose is linked to the complex of QI633_13295 [rbsC] + QI633_18195 [rbsB]/QI633_25495 [rbsB] (relation type not given).
* Cobalt ion is linked to the complex of cbiQ + QI633_19430 [cbiO] (relation type not given).
* Nickel is linked to the complex of cbiQ + QI633_19430 [cbiO] (relation type not given).
* D-Rhamnose is linked to the complex of QI633_04085 [rhaT]/QI633_19985 [rhaT] + rhaS (relation type not given).

Genes
* QI633_06990: ATP-binding cassette domain-containing protein [K01995]
* QI633_15230: branched-chain amino acid ABC transporter substrate-binding protein [K01999]
* QI633_24945: ABC transporter substrate-binding protein [K01999]
* QI633_19430: ABC transporter ATP-binding protein [K02006]
* cbiQ (QI633_19435): cobalt/nickel transport system permease protein [K02008]
* QI633_04950: ABC transporter permease [K02018]
* modA (QI633_04955): molybdate transport system substrate-binding protein [K02020]
* pstC (QI633_20095): phosphate transport system permease protein [K02037]
* pstC (QI633_22515): phosphate transport system permease protein [K02037]
* pstA (QI633_20090): phosphate transport system permease protein [K02038]
* pstA (QI633_22510): phosphate transport system permease protein [K02038]
* cysT (QI633_02745): sulfate/thiosulfate transport system permease protein [K02046]
* QI633_03095: ABC transporter ATP-binding protein [K02065]
* QI633_03120: MCE family protein [K02067]
* QI633_14740: MlaD family protein [K02067]
* QI633_21260: MlaD family protein [K02067]
* QI633_03390: ABC transporter permease subunit [K02072]
* ftsX (QI633_19750): cell division transport system permease protein [K09811]
* ftsE (QI633_19755): cell division transport system ATP-binding protein [K09812]
* QI633_09430: metal ABC transporter substrate-binding protein [K09815]
* ugpC (QI633_04895): multiple sugar transport system ATP-binding protein [K10112; EC 7.5.2.-]
* ugpC (QI633_20830): multiple sugar transport system ATP-binding protein [K10112; EC 7.5.2.-]
* QI633_18195: substrate-binding domain-containing protein [K10439]
* QI633_25495: substrate-binding domain-containing protein [K10439]
* QI633_13295: ABC transporter permease [K10440]
* rhaS (QI633_04100): rhamnose transport system substrate-binding protein [K10559]
* QI633_04085: sugar ABC transporter ATP-binding protein [K10562; EC 7.5.2.-]
* QI633_19985: sugar ABC transporter ATP-binding protein [K10562; EC 7.5.2.-]
* QI633_17175: ATP-binding cassette domain-containing protein [K10823]
* QI633_17190: ABC transporter permease [K12369]
* cydD (QI633_12135): ATP-binding cassette, subfamily C, bacterial CydCD [K16014]
* QI633_20815: sugar ABC transporter permease [K17330]
* QI633_03370: ABC transporter ATP-binding protein [K18887]
* QI633_02740: extracellular solute-binding protein [K23163]
